Inorganic Ion Transport and Metabolism in Deinococcus proteolyticus MRP
Subsystem of KBase model GCF_000190555.1, a genome-scale metabolic model of Deinococcus proteolyticus MRP. It holds 7 reactions and 18 genes.
The model file names no subsystems; reactions are grouped by the subsystem or pathway that their identifiers have in BiGG, VMH, KEGG or MetaCyc, so a group may be only a fragment of its pathway.

1. Cadmium-translocating P-type ATPase (rxn05516_c0), EC 3.6.3.3, 3.6.3.46, 3.A.3.-.-
   H2O [cytosol] + ATP [cytosol] + Cd2+ [cytosol] => ADP [cytosol] + Phosphate [cytosol] + H+ [cytosol] + Cd2+ [extracellular space]
   Genes: IO79_RS12135 and IO79_RS06420 and IO79_RS10315 and IO79_RS10320 and IO79_RS13450 and IO79_RS11425 and IO79_RS10875

2. iron (II) transport via ABC system (rxn05555_c0)
   H2O [cytosol] + ATP [cytosol] + Fe2+ [extracellular space] => ADP [cytosol] + Phosphate [cytosol] + H+ [cytosol] + Fe2+ [cytosol]
   Genes: IO79_RS10650

3. phosphate-transporting ATPase (rxn05145_c0), EC 3.6.3.27, 3.A.1.7.-, 7.3.2.1
   H2O [cytosol] + ATP [cytosol] + Phosphate [extracellular space] <=> ADP [cytosol] + 2 Phosphate [cytosol] + H+ [cytosol]
   Genes: IO79_RS07195 and IO79_RS08445 and IO79_RS08470 and IO79_RS00380 and IO79_RS08450 and IO79_RS08455

4. zinc transport via ABC system (rxn05150_c0), EC 3.A.1.15.-, 7.2.2.s
   H2O [cytosol] + ATP [cytosol] + Zn2+ [extracellular space] => ADP [cytosol] + Phosphate [cytosol] + Zn2+ [cytosol] + H+ [cytosol]
   Genes: IO79_RS00620 and IO79_RS09400 and IO79_RS00615 and IO79_RS00625

5. ATP phosphohydrolase (ferric-ion-transporting) (rxn05195_c0), EC 3.6.3.30, 7.2.2.e
   H2O [cytosol] + ATP [cytosol] + fe3 [extracellular space] => ADP [cytosol] + Phosphate [cytosol] + H+ [cytosol] + fe3 [cytosol]

6. Mercury (Hg+2) ABC transporter (rxn10343_c0)
   H2O [cytosol] + ATP [cytosol] + Hg2+ [cytosol] => ADP [cytosol] + Phosphate [cytosol] + H+ [cytosol] + Hg2+ [extracellular space]
   Genes: IO79_RS12135 and IO79_RS06420 and IO79_RS10315 and IO79_RS10320 and IO79_RS13450 and IO79_RS11425 and IO79_RS10875

7. Hydrogen sulfide oxidation (rxn08688_c0)
   Sulfate + H+ => 2 O2 + H2S  (cytosol)

Genes: IO79_RS12135, IO79_RS06420, IO79_RS10315, IO79_RS10320, IO79_RS13450, IO79_RS11425, IO79_RS10875, IO79_RS10650, IO79_RS07195, IO79_RS08445, IO79_RS08470, IO79_RS00380, IO79_RS08450, IO79_RS08455, IO79_RS00620, IO79_RS09400, IO79_RS00615, IO79_RS00625